One subsystem of 1349827.3 (emmamglass/reconstructor), a genome-scale metabolic model of Campylobacter jejuni subsp. jejuni M129: 6 reactions and 8 genes.
The model file names no subsystems; reactions are grouped by the subsystem or pathway that their identifiers have in BiGG, VMH, KEGG or MetaCyc, so a group may be only a fragment of its pathway.
Gene identifiers with a prefix, such as cjl:PJ17_03860, appear to be sequence matches in KEGG and can belong to other species.

1. Udp-N-Acetylmuramoyl-L-Alanyl-D-Glutamyl-L-Lysine:Alanyl-D-Alanine Ligase (Adp-Forming), EC 6.3.2.10
   UDP-N-acetylmuramoyl-L-alanyl-D-glutamyl-L-lysine + ATP + Ala-Ala ⇌ UDP-N-acetylmuramoyl-L-alanyl-D-glutamyl-L-lysyl-D-alanyl-D-alanine + ADP + Phosphate + H+  (cytosol)
   Genes: cjl:PJ17_03860 or hmo:HM1_1592 or kim:G3T16_04170

2. Undecaprenyl-diphosphate phosphohydrolase, EC 3.6.1.27
   Bactoprenyl diphosphate + H2O → Phosphate + 2 H+ + Undecaprenylphosphate  (cytosol)
   Genes: cjl:PJ17_01030 or psed:DM292_00360

3. Udpmurac(Oyl-L-Ala-D-Gamma-Glu-L-Lys-D-Ala-D-Ala):Undecaprenyl-Phosphate Phospho-N-Acetylmuramoyl-Pentapeptide-Transferase, EC 2.7.8.13
   Undecaprenylphosphate + UDPMurAc(oyl-L-Ala-D-gamma-Glu-L-Lys-D-Ala-D-Ala) ⇌ MurAc(oyl-L-Ala-D-gamma-Glu-L-Lys-D-Ala-D-Ala)-diphospho- undecaprenol + UMP  (cytosol)
   Genes: cjl:PJ17_02130

4. Udp-N-Acetylmuramoyl-L-Alanyl-Gamma-D-Glutamyl-Meso-2,6-Diaminopimeloyl-D-Alanyl-D-Alanine:Undecaprenyl-Phosphate Phospho-N-Acetylmuramoyl-Pentapeptide-Transferase, EC 2.7.8.13
   UDP-N-acetylmuramoyl-L-alanyl-D-glutamyl-6-carboxy-L-lysyl-D-alanyl- D-alanine + Undecaprenylphosphate ⇌ Undecaprenyl-diphospho-N-acetylmuramoyl-L-alanyl-D-glutamyl-meso-2-6-diaminopimeloyl-D-alanyl-D-alanine + UMP  (cytosol)
   Genes: cjl:PJ17_02130

5. Udp-N-Acetyl-D-Glucosamine:Undecaprenyl-Diphospho-N-Acetylmuramoyl-L-Alanyl-Gamma-D-Glutamyl-Meso-2,6-Diaminopimeloyl-D-Alanyl-D-Alanine 4-Beta-N-Acetylglucosaminlytransferase, EC 2.4.1.227
   Undecaprenyl-diphospho-N-acetylmuramoyl-L-alanyl-D-glutamyl-meso-2-6-diaminopimeloyl-D-alanyl-D-alanine + UDP-N-acetylglucosamine ⇌ Undecaprenyl-diphospho-N-acetylmuramoyl--N-acetylglucosamine-L-ala-D-glu-meso-2-6-diaminopimeloyl-D-ala-D-ala + UDP  (cytosol)
   Genes: lxy:O159_16300 or cje:Cj1039

6. Udp-N-Acetyl-D-Glucosamine:N-Acetyl-Alpha-D-Muramyl(Oyl-L-Ala-Gamma-D-Glu-L-Lys-D-Ala-D-Ala)-Diphosphoundecaprenol 4-Beta-N-Acetylglucosaminlytransferase, EC 2.4.1.227
   UDP-N-acetylglucosamine + MurAc(oyl-L-Ala-D-gamma-Glu-L-Lys-D-Ala-D-Ala)-diphospho- undecaprenol ⇌ Undecaprenyl-diphospho-N-acetylmuramoyl-(N-acetylglucosamine)-L-alanyl-gamma-D-glutamyl-L-lysyl-D-alanyl-D-alanine + UDP  (cytosol)
   Genes: lxy:O159_16300 or cje:Cj1039

Genes: cjl:PJ17_02130, lxy:O159_16300, cje:Cj1039, cjl:PJ17_03860, hmo:HM1_1592, kim:G3T16_04170, cjl:PJ17_01030, psed:DM292_00360

Subsystem: Peptidoglycan biosynthesis